Pathway: Sulfur relay system - Pseudomonas sp. UW4
KEGG pathway ppuu04122
Organism: Pseudomonas sp. UW4 (Prokaryotes > Bacteria > other Gammaproteobacteria > Pseudomonas)
The steps and any description are KEGG's general ones. This genome's genes are matched to them by orthology.
Class: Genetic Information Processing > Folding, sorting and degradation

Ubiquitin and ubiquitin-like proteins (Ubls) are signalling messengers that control many cellular functions, such as cell proliferation, apoptosis, and DNA repair. It is suggested that Ub-protein modification evolved from prokaryotic sulfurtransfer systems. Molybdenum cofactor (Moco) and thiamin are sulfur-containing cofactors whose biosynthesis includes a key sulfur transfer step that uses unique sulfur carrier proteins, MoaD and ThiS. Ubiquitin, MoaD, and ThiS are all structurally related proteins whose C-termini are activated through adenylation by homologous E1-like enzymes. s2T biosynthesis may share similar chemistry with Moco and thiamin synthesis. In Saccharomyces cerevisiae, Urm1 and Uba4 function as part of a ubl protein conjugation system, though they have sequence homology to bacterial sulfur-transfer enzymes and the ability to function in sulfur transfer.

Interactions and regulation (reference wiring, genes placed by orthology):
iscS1/iscS2 activates rhdA/PputUW4_05141 [TST].
iscS1/iscS2 activates sirA/PputUW4_01283 [tusA].
sirA/PputUW4_01283 [tusA] activates tusD.
tusD activates tusC and tusE.
tusE activates mnmA by binding.
moaD1/moaD2 binds moeB/PputUW4_02121 [moeB].
moaD1/moaD2 activates moaE1/moaE2.
iscS1/iscS2 activates moeB/PputUW4_02121 [moeB].
tusB activates tusC.
iscS1/iscS2 activates thiI.

Genes:
iscS1 (PputUW4_00928): cysteine desulfurase IscS [K04487; EC 2.8.1.7]
iscS2 (PputUW4_01513): cysteine desulfurase [K04487; EC 2.8.1.7]
PputUW4_05141: 3-mercaptopyruvate sulfurtransferase [K01011; EC 2.8.1.1, 2.8.1.2]
rhdA (PputUW4_00436): thiosulfate sulfurtransferase [K01011; EC 2.8.1.1, 2.8.1.2]
sirA (PputUW4_03532): sulfur transfer protein SirA [K04085; EC 2.8.1.-]
PputUW4_01283: SirA family protein [K04085; EC 2.8.1.-]
tusB (PputUW4_01839): tRNA 2-thiouridine synthesizing protein B [K07237]
tusC (PputUW4_01840): tRNA 2-thiouridine synthesizing protein C [K07236]
tusD (PputUW4_01841): tRNA 2-thiouridine synthesizing protein D [K07235; EC 2.8.1.-]
tusE (PputUW4_01838): tRNA 2-thiouridine synthesizing protein E [K11179; EC 2.8.1.-]
mnmA (PputUW4_01819): tRNA-specific 2-thiouridylase MnmA [K00566; EC 2.8.1.13]
moaE1 (PputUW4_03066): molybdopterin synthase subunit MoaE [K03635; EC 2.8.1.12]
moaE2 (PputUW4_04465): molybdopterin biosynthesis MoaE [K03635; EC 2.8.1.12]
moaA2 (PputUW4_04024): molybdenum cofactor biosynthesis protein A [K03639; EC 4.1.99.22]
moaA1 (PputUW4_03057): molybdenum cofactor biosynthesis protein A [K03639; EC 4.1.99.22]
moaD1 (PputUW4_03065): molybdopterin converting factor subunit 1 [K03636]
moaD2 (PputUW4_04466): molybdopterin synthase subunit MoaD [K03636]
moeB (PputUW4_04575): molybdopterin biosynthesis protein MoeB [K21029; EC 2.7.7.80]
PputUW4_02121: ThiF family protein [K21029; EC 2.7.7.80]
moaC1 (PputUW4_03064): molybdenum cofactor biosynthesis protein C [K03637; EC 4.6.1.17]
moaC2 (PputUW4_04467): molybdenum cofactor biosynthesis protein C [K03637; EC 4.6.1.17]
moaB2 (PputUW4_03061): molybdenum cofactor biosynthesis protein B [K03638; EC 2.7.7.75]
moaB1 (PputUW4_01462): molybdenum cofactor biosynthesis protein B [K03638; EC 2.7.7.75]
thiI (PputUW4_00286): thiamine biosynthesis protein [K03151; EC 2.8.1.4]
thiS (PputUW4_05128): sulfur carrier protein ThiS [K03154]
